One subsystem of Generated by homology with MetaCyc database (JunGeng/Microbiota-D3), a genome-scale metabolic model of Bilophila wadsworthia ATCC 49260: 4 reactions and 3 genes.

1. hydroxyethylthiazole kinase, EC 2.7.1.50
   ATP + 5-(2-hydroxyethyl)-4-methylthiazole => ADP + H+ + 4-methyl-5-(2-phosphooxyethyl)thiazole  (system)
   Genes: WP_029434803.1

2. TMP diphosphorylase;thiamine-phosphate diphosphorylase;thiamine monophosphate pyrophosphorylase;thiamine phosphate synthase, EC 2.5.1.3
   4-amino-2-methyl-5-(diphosphooxymethyl)pyrimidine + H+ + 4-methyl-5-(2-phosphooxyethyl)thiazole => diphosphate + thiamine phosphate  (system)
   Genes: WP_029435949.1

3. HMP kinase;4-amino-2-methyl-5-hydroxymethylpyrimidine kinase;hydroxymethylpyrimidine (HMP) kinase, EC 2.7.1.49
   ATP + 4-amino-2-methyl-5-pyrimidinemethanol => ADP + 4-amino-2-methyl-5-(phosphooxymethyl)pyrimidine + H+  (system)
   Genes: WP_029435949.1 or WP_029436968.1

4. 4-amino-2-methyl-5-phosphomethylpyrimidine kinase;HMP-P kinase;4-amino-2-methyl-5-hydroxymethylpyrimidine phosphate kinase;hydroxymethylpyrimidine phosphate (HMP-P) kinase, EC 2.7.4.7
   4-amino-2-methyl-5-(phosphooxymethyl)pyrimidine + ATP => ADP + 4-amino-2-methyl-5-(diphosphooxymethyl)pyrimidine  (system)
   Genes: WP_029435949.1 or WP_029436968.1

Genes: WP_029435949.1, WP_029436968.1, WP_029434803.1

Subsystem: thiamine formation from pyrithiamine and oxythiamine (yeast)